Path2Models BMID000000140440: Fructose and mannose metabolism
Organism: Helicobacter pylori (strain PeCan4)
12 reactions and 13 genes.
The model assigns no subsystems; reactions are grouped by the KEGG pathway of their KEGG reaction, so a group may be only a fragment of its pathway. Arrows are two-way because the pipeline did not curate directions.

1. D-fructose-1,6-bisphosphate D-glyceraldehyde-3-phosphate-lyase (glycerone-phosphate-forming) (MNXR2184_i), EC 4.1.2.13
   D-fructofuranose 1,6-bisphosphate(4-) ⇌ D-glyceraldehyde 3-phosphate + glycerone phosphate  (intracellular)
   Genes: HPPC_00890 or MetaCyc_GH9T_169_MONOMER

2. D-glyceraldehyde-3-phosphate aldose-ketose-isomerase (MNXR5115_i), EC 5.3.1.1
   glycerone phosphate ⇌ D-glyceraldehyde 3-phosphate  (intracellular)
   Genes: HPPC_00970 or MetaCyc_GH9T_185_MONOMER

3. D-Fructose 1-phosphate D-glyceraldehyde-3-phosphate-lyase (MNXR2185_i), EC 4.1.2.13
   D-glyceraldehyde + glycerone phosphate ⇌ D-fructofuranose 1-phosphate(2-)  (intracellular)
   Genes: HPPC_00890 or MetaCyc_GH9T_169_MONOMER

4. L-Fuculose-1-phosphate lactaldehyde-lyase (MNXR2194_i), EC 4.1.2.17
   (S)-lactaldehyde + glycerone phosphate ⇌ L-fuculose 1-phosphate(2-)  (intracellular)
   Genes: HPPC_00570

5. D-Fructose-1,6-bisphosphate 1-phosphohydrolase (MNXR39683_i), EC 3.1.3.11
   H2O + D-fructofuranose 1,6-bisphosphate(4-) ⇌ beta-D-fructofuranose 6-phosphate(2-) + phosphate  (intracellular)
   Genes: HPPC_07615 or MetaCyc_GH9T_1506_MONOMER

6. ATP:D-fructose-6-phosphate 1-phosphotransferase (MNXR39694_i), EC 2.7.1.11
   H(+) + D-fructofuranose 1,6-bisphosphate(4-) + ADP ⇌ ATP + beta-D-fructofuranose 6-phosphate(2-)  (intracellular)
   Genes: HPPC_07615

7. diphosphate:D-fructose-6-phosphate 1-phosphotransferase (MNXR39690_i), EC 2.7.1.90
   H(+) + D-fructofuranose 1,6-bisphosphate(4-) + phosphate ⇌ diphosphate(3-) + beta-D-fructofuranose 6-phosphate(2-)  (intracellular)
   Genes: HPPC_07615

8. D-mannose-6-phosphate aldose-ketose-isomerase (MNXR35641_i), EC 5.3.1.8
   beta-D-fructofuranose 6-phosphate(2-) ⇌ D-mannopyranose 6-phosphate(2-)  (intracellular)
   Genes: MetaCyc_GH9T_43_MONOMER

9. D-mannose 6-phosphate 1,6-phosphomutase (MNXR4351_i), EC 5.4.2.8
   alpha-D-mannose 1-phosphate(2-) ⇌ D-mannopyranose 6-phosphate(2-)  (intracellular)
   Genes: HPPC_06270 or MetaCyc_GH9T_1235_MONOMER

10. GTP:alpha-D-mannose-1-phosphate guanylyltransferase (MNXR3412_i), EC 2.7.7.13
   H(+) + GTP + alpha-D-mannose 1-phosphate(2-) ⇌ diphosphate(3-) + GDP-alpha-D-mannose  (intracellular)
   Genes: MetaCyc_GH9T_43_MONOMER

11. GDP-mannose 4,6-hydro-lyase (GDP-4-dehydro-6-deoxy-D-mannose-forming) (MNXR2783_i), EC 4.2.1.47
   H2O + GDP-4-dehydro-6-deoxy-alpha-D-mannose(2-) ⇌ GDP-alpha-D-mannose  (intracellular)
   Genes: HPPC_00205 or MetaCyc_GH9T_44_MONOMER

12. GDP-L-fucose:NADP+ 4-oxidoreductase (3,5-epimerizing) (MNXR2597_i), EC 1.1.1.271
   H(+) + GDP-4-dehydro-6-deoxy-alpha-D-mannose(2-) + NADPH ⇌ GDP-beta-L-fucose(2-) + NADP(+)  (intracellular)
   Genes: HPPC_00210

Genes: HPPC_00890, MetaCyc_GH9T_169_MONOMER, HPPC_00970, MetaCyc_GH9T_185_MONOMER, HPPC_07615, MetaCyc_GH9T_1506_MONOMER, HPPC_06270, MetaCyc_GH9T_1235_MONOMER, HPPC_00210, HPPC_00205, MetaCyc_GH9T_44_MONOMER, HPPC_00570, MetaCyc_GH9T_43_MONOMER